A KEGG organism pathway
Organism: Amphiprion ocellaris (clown anemonefish) (Eukaryotes > Animals > Fishes > other Teleostei) (part 10 of 14)
The steps and any description are KEGG's general ones. This genome's genes are matched to them by orthology.

Further reactions:
- (Gal)1 (GlcNAc)3 (LFuc)1 (Man)3 (Asn)1 <=> (Gal)1 (GlcNAc)2 (LFuc)1 (Man)3 (Asn)1. G13057 + H2O <=> N-Acetyl-D-glucosamine + G13058 (R09323, EC 3.2.1.52). Catalysed by hexosaminidase: hexd (111570552).
- Indole-3-acetaldehyde <=> Indole-3-acetate. Indole-3-acetaldehyde + NAD+ + H2O <=> Indole-3-acetate + NADH + H+ (R02678, EC 1.2.1.3). Catalysed by aldehyde dehydrogenase (NAD+): aldh16a1, aldh2, aldh3a2b, 111581222, 111581226; aldehyde dehydrogenase family 9 member A1: aldh9a1a.1, aldh9a1b; aldehyde dehydrogenase family 7 member A1: aldh7a1.
- L-Tryptophan <=> Indolepyruvate. L-Tryptophan + H2O + Oxygen <=> Indolepyruvate + Ammonia + Hydrogen peroxide (R00677, EC 1.4.3.2). Catalysed by L-amino-acid oxidase: 111571215, il4i1, 111585375, 111585379.
- 3,4-Dihydroxyphenylacetaldehyde <=> 3,4-Dihydroxyphenylacetate. 3,4-Dihydroxyphenylacetaldehyde + NAD+ + H2O <=> 3,4-Dihydroxyphenylacetate + NADH + H+ (R03300, EC 1.2.1.5). Catalysed by aldehyde dehydrogenase (NAD(P)+): aldh1a3, aldh3b4, aldh3b1, 111581062.
- 3,4-Dihydroxyphenylacetaldehyde <=> 3,4-Dihydroxyphenylacetate. 3,4-Dihydroxyphenylacetaldehyde + NADP+ + H2O <=> 3,4-Dihydroxyphenylacetate + NADPH + H+ (R03302, EC 1.2.1.5). Catalysed by aldehyde dehydrogenase (NAD(P)+): aldh1a3, aldh3b4, aldh3b1, 111581062.
- L-Formylkynurenine <=> Formylanthranilate. L-Formylkynurenine + H2O <=> Formylanthranilate + L-Alanine (R03936, EC 3.7.1.3). Catalysed by kynureninase: kynu.
- Formylanthranilate <=> Anthranilate. Formylanthranilate + H2O <=> Formate + Anthranilate (R00988, EC 3.5.1.9). Catalysed by arylformamidase: afmid.
- Anthranilate <=> L-Kynurenine. L-Kynurenine + H2O <=> Anthranilate + L-Alanine (R00987, EC 3.7.1.3). Catalysed by kynureninase: kynu.
- L-Kynurenine <=> 4-(2-Aminophenyl)-2,4-dioxobutanoate. L-Kynurenine + 2-Oxoglutarate <=> 4-(2-Aminophenyl)-2,4-dioxobutanoate + L-Glutamate (R01956, EC 2.6.1.7). Catalysed by kynurenine---oxoglutarate transaminase / cysteine-S-conjugate beta-lyase / glutamine---phenylpyruvate transaminase: kyat1, kyat3; kynurenine/2-aminoadipate aminotransferase: aadat.
- 3-Hydroxyanthranilate <=> Cinnavalininate. 2 3-Hydroxyanthranilate + 4 Oxygen <=> Cinnavalininate + 2 Superoxide + 2 Hydrogen peroxide + 2 H+ (R02670, EC 1.11.1.6). Catalysed by catalase: cat.
- Nicotinate D-ribonucleotide <=> Nicotinate. Nicotinate D-ribonucleotide + Diphosphate + ADP + Orthophosphate <=> Nicotinate + 5-Phospho-alpha-D-ribose 1-diphosphate + ATP + H2O + H+ (R01724, EC 6.3.4.21). Catalysed by nicotinate phosphoribosyltransferase: 111582129, 129350960.
- 1-Methylnicotinamide <=> N1-Methyl-4-pyridone-5-carboxamide. 1-Methylnicotinamide + Oxygen + H2O <=> N1-Methyl-4-pyridone-5-carboxamide + Hydrogen peroxide + H+ (R04085, EC 1.2.3.1). Catalysed by aldehyde oxidase: aox6.
- 1-Methylnicotinamide <=> N1-Methyl-2-pyridone-5-carboxamide. 1-Methylnicotinamide + Oxygen + H2O <=> N1-Methyl-2-pyridone-5-carboxamide + Hydrogen peroxide + H+ (R08408, EC 1.2.3.1). Catalysed by aldehyde oxidase: aox6.
- Nicotinate D-ribonucleotide <=> Deamino-NAD+. Deamino-NAD+ + H2O <=> AMP + Nicotinate D-ribonucleotide (R03004, EC 3.6.1.22, 3.6.1.9). Catalysed by ectonucleotide pyrophosphatase/phosphodiesterase family member 1/3: 111571913, enpp1; NAD+ diphosphatase: nudt12 (111571179), nudt13 (111585458).
- Nicotinate D-ribonucleotide <=> Nicotinate D-ribonucleoside. Nicotinate D-ribonucleotide + H2O <=> Nicotinate D-ribonucleoside + Orthophosphate (R03346, EC 3.1.3.5). Catalysed by 5'-nucleotidase: 111562645, nt5c2a, 111566196, nt5c1aa, nt5c2l1, nt5c2b, 111571616, 111577961, 111583148; 5'-nucleotidase: nt5e.
- Nicotinate D-ribonucleoside <=> Nicotinate. Nicotinate D-ribonucleoside + Orthophosphate <=> Nicotinate + alpha-D-Ribose 1-phosphate + H+ (R02295, EC 2.4.2.1). Catalysed by purine-nucleoside phosphorylase: 111564906, pnp4b, pnp5a, pnp4a, pnp6.
- Nicotinate D-ribonucleotide <=> Nicotinate D-ribonucleoside. Nicotinate D-ribonucleotide + ADP <=> Nicotinate D-ribonucleoside + ATP (R03347, EC 2.7.1.173). Catalysed by nicotinamide/nicotinate riboside kinase: 111562845, 111565523, 111565693, mibp2 (111565740), 111568202, mibp (111571015).
- NAD+ <=> Nicotinamide. NAD+ + H2O <=> Nicotinamide + ADP-ribose (R00102, EC 3.2.2.6). Catalysed by ADP-ribosyl cyclase 1: 111587679, 111587684; NAD(+) hydrolase SARM1: sarm1 (111585161).
- NAD+ <=> NADP+. ATP + NAD+ <=> ADP + NADP+ (R00104, EC 2.7.1.23). Catalysed by NAD+ kinase: nadka (111564739), nadkb (111565528), nadk2 (111574102).
- NAD+ <=> Nicotinamide. NAD+ + Histone N6-acetyl-L-lysine + H2O <=> Nicotinamide + Histone-L-lysine + O-Acetyl-ADP-ribose + H+ (R10633, EC 2.3.1.286). Catalysed by NAD-dependent protein deacetylase sirtuin 1: sirt1 (111573092); NAD-dependent protein deacetylase sirtuin 2: sirt2 (111566026); NAD-dependent protein deacetylase sirtuin 3: sirt3 (111582551), si:dkey-103i16.6 (111586640); NAD-dependent protein deacetylase/lipoamidase sirtuin 4: sirt4 (111563232); NAD-dependent protein deacetylase sirtuin 5: 111568703, sirt5 (111569881); NAD-dependent protein deacetylase sirtuin 6: sirt6 (111580344); NAD-dependent protein deacetylase sirtuin 7: sirt7 (111581956).
- NAD+ <=> Nicotinamide. NAD+ + Protein N6-acetyl-L-lysine + H2O <=> Nicotinamide + Protein lysine + O-Acetyl-ADP-ribose + H+ (R10634, EC 2.3.1.286). Catalysed by NAD-dependent protein deacetylase sirtuin 1: sirt1; NAD-dependent protein deacetylase sirtuin 2: sirt2; NAD-dependent protein deacetylase sirtuin 3: sirt3, si:dkey-103i16.6; NAD-dependent protein deacetylase/lipoamidase sirtuin 4: sirt4; NAD-dependent protein deacetylase sirtuin 5: 111568703, sirt5; NAD-dependent protein deacetylase sirtuin 6: sirt6; NAD-dependent protein deacetylase sirtuin 7: sirt7.
- NAD+ <=> NADP+. NADPH + NAD+ + H+ <=> NADP+ + NADH + H+ (R13176, EC 7.1.1.1). Catalysed by proton-translocating NAD(P)+ transhydrogenase: 111565744, nnt (111567101).
- dGDP <=> dGTP. dGTP + Pyruvate <=> dGDP + Phosphoenolpyruvate (R01858, EC 2.7.1.40). Catalysed by pyruvate kinase: pklr, pkma, pkmb.
- dGDP <=> dGMP. ATP + dGMP <=> ADP + dGDP (R02090, EC 2.7.4.8). Catalysed by guanylate kinase: guk1b, guk1a.
- dCDP <=> dCMP. ATP + dCMP <=> ADP + dCDP (R01665, EC 2.7.4.14). Catalysed by UMP-CMP kinase: cmpk1; UMP-CMP kinase 2, mitochondrial: cmpk2.
- dCDP <=> dCMP. dCDP + H2O <=> dCMP + Orthophosphate (R01667, EC 3.6.1.12). Catalysed by dCTP diphosphatase: dctpp1.
- Links Enzyme N6-(lipoyl)lysine + 4-Methyl-2-oxopentanoate and [Dihydrolipoyllysine-residue (2-methylpropanoyl)transferase] S-(3-methylbutanoyl)dihydrolipoyllysine. 4-Methyl-2-oxopentanoate + Enzyme N6-(lipoyl)lysine <=> [Dihydrolipoyllysine-residue (2-methylpropanoyl)transferase] S-(3-methylbutanoyl)dihydrolipoyllysine + CO2 (R01702, EC 1.2.4.4). Catalysed by 2-oxoisovalerate dehydrogenase E1 component subunit alpha: bckdha; 2-oxoisovalerate dehydrogenase E1 component subunit beta: bckdhb.
- L-Arginine <=> N(omega)-Hydroxyarginine. L-Arginine + Oxygen + NADPH + H+ <=> N(omega)-Hydroxyarginine + NADP+ + H2O (R00558, EC 1.14.13.39). Catalysed by nitric-oxide synthase, brain: nos1 (111572539).
- N(omega)-Hydroxyarginine <=> Nitric oxide. NADPH + 2 N(omega)-Hydroxyarginine + 2 Oxygen + H+ <=> NADP+ + 2 Nitric oxide + 2 L-Citrulline + 2 H2O (R00111, EC 1.14.13.39). Catalysed by nitric-oxide synthase, brain: nos1.
- 4-Guanidinobutanoate <=> 4-Aminobutanoate. L-Arginine + 4-Aminobutanoate <=> L-Ornithine + 4-Guanidinobutanoate (R01989, EC 2.1.4.1). Catalysed by glycine amidinotransferase: gatm.
- 4-Aminobutanoate <=> Homocarnosine. Homocarnosine + H2O <=> 4-Aminobutanoate + L-Histidine (R01992, EC 3.4.13.18). Catalysed by cytosolic nonspecific dipeptidase: cndp2.
- 4-Guanidinobutanoate <=> 4-Aminobutanoate. 4-Guanidinobutanoate + H2O <=> 4-Aminobutanoate + Urea (R01990, EC 3.5.3.7). Catalysed by taurocyamine/4-guanidinobutanoate/3-guanidinopropanoate hydrolase: agmat (111562735).
- D-Arginine <=> 5-Guanidino-2-oxopentanoate. D-Arginine + H2O + Oxygen <=> 5-Guanidino-2-oxopentanoate + Ammonia + Hydrogen peroxide (R02923, EC 1.4.3.3). Catalysed by D-amino-acid oxidase: dao.
- L-Citrulline <=> L-Arginine. 2 L-Arginine + 4 Oxygen + 3 NADPH + 3 H+ <=> 2 Nitric oxide + 2 L-Citrulline + 3 NADP+ + 4 H2O (R00557, EC 1.14.13.39). Catalysed by nitric-oxide synthase, brain: nos1.
- Pyridoxal phosphate <=> Pyridoxamine phosphate. Pyridoxamine phosphate + H2O + Oxygen <=> Pyridoxal phosphate + Ammonia + Hydrogen peroxide (R00277, EC 1.4.3.5). Catalysed by pyridoxamine 5'-phosphate oxidase: pnpo.
- Pyridoxamine phosphate <=> Pyridoxamine. ATP + Pyridoxamine <=> ADP + Pyridoxamine phosphate (R02493, EC 2.7.1.35). Catalysed by pyridoxine kinase: 111571837, pdxkb.
- Pyridoxamine phosphate <=> Pyridoxamine. Pyridoxamine + Orthophosphate <=> Pyridoxamine phosphate + H2O (R02494, EC 3.1.3.74). Catalysed by pyridoxal phosphatase: pdxp; pyridoxal phosphate phosphatase PHOSPHO2: phospho2.
- D-Gluconic acid <=> D-Glucono-1,5-lactone. D-Glucono-1,5-lactone + H2O <=> D-Gluconic acid (R01519, EC 3.1.1.17). Catalysed by gluconolactonase: rgn.
- D-Gluconic acid <=> 6-Phospho-D-gluconate. ATP + D-Gluconic acid <=> ADP + 6-Phospho-D-gluconate (R01737, EC 2.7.1.12). Catalysed by gluconokinase: 111567411.
- Tryptamine <=> Indole-3-acetaldehyde. Tryptamine + H2O + Oxygen <=> Indole-3-acetaldehyde + Ammonia + Hydrogen peroxide (R02173, EC 1.4.3.22, 1.4.3.4). Catalysed by monoamine oxidase: maoa, si:ch211-127i16.2; diamine oxidase: aoc1 (111562815).
- Pregnenolone <=> 3beta-Hydroxypregn-5-en-20-one sulfate. Pregnenolone + Sulfate <=> 3beta-Hydroxypregn-5-en-20-one sulfate + H2O (R08942, EC 3.1.6.2). Catalysed by steryl-sulfatase: sts.
- Pregnenolone <=> 3beta-Hydroxypregn-5-en-20-one sulfate. Pregnenolone + 3'-Phosphoadenylyl sulfate <=> 3beta-Hydroxypregn-5-en-20-one sulfate + Adenosine 3',5'-bisphosphate (R08978, EC 2.8.2.2). Catalysed by alcohol sulfotransferase: 111570215, 111570216, sult2st3, 111588291.
- 17alpha-Hydroxyprogesterone <=> Androstenedione. 17alpha-Hydroxyprogesterone + [Reduced NADPH---hemoprotein reductase] + Oxygen <=> Androstenedione + Acetate + [Oxidized NADPH---hemoprotein reductase] + H2O (R08518, EC 1.14.14.32). Catalysed by steroid 17alpha-monooxygenase / 17alpha-hydroxyprogesterone deacetylase: cyp17a1, 111579695.
- 11beta-Hydroxyandrost-4-ene-3,17-dione <=> Adrenosterone. 11beta-Hydroxyandrost-4-ene-3,17-dione + NADP+ <=> Adrenosterone + NADPH + H+ (R04758, EC 1.1.1.146). Catalysed by corticosteroid 11-beta-dehydrogenase isozyme 1: hsd11b1la.
- Androstenedione <=> 5alpha-Androstane-3,17-dione. 5alpha-Androstane-3,17-dione + NADP+ <=> Androstenedione + NADPH + H+ (R10242, EC 1.3.1.22). Catalysed by 3-oxo-5-alpha-steroid 4-dehydrogenase 1: srd5a1; 3-oxo-5-alpha-steroid 4-dehydrogenase 2: 111564580, srd5a2b; 3-oxo-5-alpha-steroid 4-dehydrogenase 3 / polyprenol reductase: srd5a3.
- 5alpha-Androstane-3,17-dione <=> Dihydrotestosterone. 5alpha-Androstane-3,17-dione + NADPH + H+ <=> Dihydrotestosterone + NADP+ (R13220, EC 1.1.1.64). Catalysed by testosterone 17beta-dehydrogenase (NADP+): hsd17b3.
- Androsterone <=> 5alpha-Androstane-3,17-dione. Androsterone + NAD+ <=> 5alpha-Androstane-3,17-dione + NADH + H+ (R02476, EC 1.1.1.-). Catalysed by 11-cis-retinol dehydrogenase / 3alpha-hydroxysteroid dehydrogenase: rdh5.
- Androsterone <=> Androsterone glucuronide. Androsterone + UDP-glucuronate <=> Androsterone glucuronide + UDP (R02478, EC 2.4.1.17). Catalysed by glucuronosyltransferase: ugt5g1, 111565959, 111565989, 111571303, 111571628, 111571637, 111571652, 111571828, 111572364, 111572424, 111572425, 111572426, 111572428, 111572429, 111572430, 111580316, 111580317, 111580318, 111580387, 111580425, ugt2b3, 111587557, 111587619, 129347254.
- Progesterone <=> 5beta-Pregnane-3,20-dione. 5beta-Pregnane-3,20-dione + Acceptor <=> Progesterone + Reduced acceptor (R02215, EC 1.3.99.6). Catalysed by 3-oxo-5-beta-steroid 4-dehydrogenase: 111573167, 111577765.
- 11beta-Hydroxyprogesterone <=> Corticosterone. 11beta-Hydroxyprogesterone + [Reduced NADPH---hemoprotein reductase] + Oxygen <=> Corticosterone + [Oxidized NADPH---hemoprotein reductase] + H2O (R03849, EC 1.14.14.16). Catalysed by steroid 21-monooxygenase: cyp21a2.
- Progesterone <=> 5beta-Pregnane-3,20-dione. Progesterone + NADPH + H+ <=> 5beta-Pregnane-3,20-dione + NADP+ (R02219, EC 1.3.1.3). Catalysed by 3-oxo-5-beta-steroid 4-dehydrogenase: 111573167, 111577765.
- Dehydroepiandrosterone <=> Dehydroepiandrosterone sulfate. Dehydroepiandrosterone sulfate + H2O <=> Dehydroepiandrosterone + Sulfate (R03404, EC 3.1.6.2). Catalysed by steryl-sulfatase: sts.
- Dehydroepiandrosterone <=> Dehydroepiandrosterone sulfate. 3'-Phosphoadenylyl sulfate + Dehydroepiandrosterone <=> Adenosine 3',5'-bisphosphate + Dehydroepiandrosterone sulfate (R03405, EC 2.8.2.2). Catalysed by alcohol sulfotransferase: 111570215, 111570216, sult2st3, 111588291.
- Estrone <=> Estradiol-17beta. Estradiol-17beta + NAD+ <=> Estrone + NADH + H+ (R02352, EC 1.1.1.62). Catalysed by 17beta-estradiol 17-dehydrogenase: hsd17b1 (111576417); 17beta-estradiol 17-dehydrogenase / very-long-chain 3-oxoacyl-CoA reductase: hsd17b12a (111567878), hsd17b12b (111571005), hsd20b2 (111588521); 17beta-estradiol 17-dehydrogenase / 3alpha(17beta)-hydroxysteroid dehydrogenase (NAD+): 111585754; 17beta-estradiol 17-dehydrogenase / 3alpha(17beta)-hydroxysteroid dehydrogenase (NAD+) / 3-oxoacyl-[acyl-carrier protein] reductase alpha subunit: hsd17b8; 17beta-estradiol 17-dehydrogenase / 3beta-hydroxysteroid 3-dehydrogenase: hsd17b7, 111586999.
- Estradiol-17beta <=> 19-Oxotestosterone. 19-Oxotestosterone + Oxygen + [Reduced NADPH---hemoprotein reductase] <=> Estradiol-17beta + Formate + [Oxidized NADPH---hemoprotein reductase] + H2O (R03087, EC 1.14.14.14). Catalysed by aromatase: cyp19a1a, 111577263.
- 19-Oxotestosterone <=> 19-Hydroxytestosterone. 19-Hydroxytestosterone + [Reduced NADPH---hemoprotein reductase] + Oxygen <=> 19-Oxotestosterone + [Oxidized NADPH---hemoprotein reductase] + 2 H2O (R04761, EC 1.14.14.14). Catalysed by aromatase: cyp19a1a, 111577263.
- 19-Hydroxytestosterone <=> Testosterone. Testosterone + [Reduced NADPH---hemoprotein reductase] + Oxygen <=> 19-Hydroxytestosterone + [Oxidized NADPH---hemoprotein reductase] + H2O (R02501, EC 1.14.14.14). Catalysed by aromatase: cyp19a1a, 111577263.
- Testosterone <=> Androstenediol. Testosterone + H+ + NADH <=> Androstenediol + NAD+ (R02499, EC 1.1.1.145, 5.3.3.1). Catalysed by 3beta-hydroxy-Delta5-steroid dehydrogenase / steroid Delta-isomerase: hsd3b1.
- Estriol <=> 16alpha-Hydroxyestrone. Estriol + NAD+ <=> 16alpha-Hydroxyestrone + NADH + H+ (R04681, EC 1.1.1.62). Catalysed by 17beta-estradiol 17-dehydrogenase: hsd17b1; 17beta-estradiol 17-dehydrogenase / very-long-chain 3-oxoacyl-CoA reductase: hsd17b12a, hsd17b12b, hsd20b2; 17beta-estradiol 17-dehydrogenase / 3alpha(17beta)-hydroxysteroid dehydrogenase (NAD+): 111585754; 17beta-estradiol 17-dehydrogenase / 3alpha(17beta)-hydroxysteroid dehydrogenase (NAD+) / 3-oxoacyl-[acyl-carrier protein] reductase alpha subunit: hsd17b8; 17beta-estradiol 17-dehydrogenase / 3beta-hydroxysteroid 3-dehydrogenase: hsd17b7, 111586999.
- Estriol <=> 16alpha-Hydroxyestrone. Estriol + NADP+ <=> 16alpha-Hydroxyestrone + NADPH + H+ (R04682, EC 1.1.1.62). Catalysed by 17beta-estradiol 17-dehydrogenase: hsd17b1; 17beta-estradiol 17-dehydrogenase / very-long-chain 3-oxoacyl-CoA reductase: hsd17b12a, hsd17b12b, hsd20b2; 17beta-estradiol 17-dehydrogenase / 3alpha(17beta)-hydroxysteroid dehydrogenase (NAD+): 111585754; 17beta-estradiol 17-dehydrogenase / 3alpha(17beta)-hydroxysteroid dehydrogenase (NAD+) / 3-oxoacyl-[acyl-carrier protein] reductase alpha subunit: hsd17b8; 17beta-estradiol 17-dehydrogenase / 3beta-hydroxysteroid 3-dehydrogenase: hsd17b7, 111586999.
- Estrone <=> Estradiol-17beta. Estradiol-17beta + NADP+ <=> Estrone + NADPH + H+ (R02353, EC 1.1.1.62). Catalysed by 17beta-estradiol 17-dehydrogenase: hsd17b1; 17beta-estradiol 17-dehydrogenase / very-long-chain 3-oxoacyl-CoA reductase: hsd17b12a, hsd17b12b, hsd20b2; 17beta-estradiol 17-dehydrogenase / 3alpha(17beta)-hydroxysteroid dehydrogenase (NAD+): 111585754; 17beta-estradiol 17-dehydrogenase / 3alpha(17beta)-hydroxysteroid dehydrogenase (NAD+) / 3-oxoacyl-[acyl-carrier protein] reductase alpha subunit: hsd17b8; 17beta-estradiol 17-dehydrogenase / 3beta-hydroxysteroid 3-dehydrogenase: hsd17b7, 111586999.
- Estrone <=> 16alpha-Hydroxyestrone. Estrone + H+ + Oxygen + NADPH <=> 16alpha-Hydroxyestrone + NADP+ + H2O (R02356, EC 1.14.14.1). Catalysed by cytochrome P450 family 3 subfamily A: 111566926, 111572716, 111574386, 111579974, 111579976.
- Thymidine <=> dTMP. ATP + Thymidine <=> ADP + dTMP (R01567, EC 2.7.1.21). Catalysed by thymidine kinase: tk2 (111563649), tk1 (111581972).
- dTMP <=> dTDP. dTDP + H2O <=> dTMP + Orthophosphate (R02092, EC 3.6.1.5). Catalysed by apyrase: entpd1, entpd3.
- dTDP <=> dTTP. dTTP + H2O <=> dTDP + Orthophosphate (R02095, EC 3.6.1.5). Catalysed by apyrase: entpd1, entpd3.
- dTTP <=> dTMP. dTTP + H2O <=> dTMP + Diphosphate (R11323, EC 3.6.1.9, 3.6.1.-). Catalysed by ectonucleotide pyrophosphatase/phosphodiesterase family member 1/3: 111571913, enpp1; putative bifunctional nucleoside triphosphate pyrophosphatase / methyltransferase: asmtl.
- Thymidine <=> dTMP. dTMP + H2O <=> Thymidine + Orthophosphate (R01569, EC 3.1.3.5, 3.1.3.89). Catalysed by 5'-nucleotidase: 111562645, nt5c2a, 111566196, nt5c1aa, nt5c2l1, nt5c2b, 111571616, 111577961, 111583148; 5'-deoxynucleotidase: hddc2; 5'-nucleotidase: nt5e.
- iGb4-Cer + UDP-N-acetyl-D-galactosamine <=> (Gal)2 (GalNAc)2 (Glc)1 (Cer)1. UDP-N-acetyl-D-galactosamine + iGb4-Cer <=> UDP + G02977 (R11322, EC 2.4.1.88). Catalysed by globoside alpha-N-acetylgalactosaminyltransferase: 111576205, 111576206, 111576208, 111581210, 111583435, 129349177.
- Thomsen-Friedenreich antigen <=> Sialyl T antigen. CMP-N-acetylneuraminate + Thomsen-Friedenreich antigen <=> CMP + Sialyl T antigen (R05913, EC 2.4.3.4). Catalysed by beta-galactoside alpha-2,3-sialyltransferase (sialyltransferase 4A): 111564276; beta-galactoside alpha-2,3-sialyltransferase (sialyltransferase 4B): st3gal2 (111576590).
- Sialyl T antigen <=> (Gal)1 (GalNAc)1 (Neu5Ac)2 (Ser/Thr)1. CMP-N-acetylneuraminate + Sialyl T antigen <=> CMP + G00027 (R05914, EC 2.4.3.3, 2.4.3.7). Catalysed by N-acetylgalactosaminide alpha-2,6-sialyltransferase (sialyltransferase 7C): st6galnac3 (111586859); N-acetylgalactosaminide alpha-2,6-sialyltransferase (sialyltransferase 7D): st6galnac4 (111564085); alpha-N-acetylgalactosaminide alpha-2,6-sialyltransferase (sialyltransferase 7A): st6galnac1.1 (111583259); alpha-N-acetylgalactosaminide alpha-2,6-sialyltransferase (sialyltransferase 7B): st6galnac (111578131).
- (GalNAc)1 (GlcNAc)1 (Ser/Thr)1 <=> (Gal)1 (GalNAc)1 (GlcNAc)1 (Ser/Thr)1. UDP-D-galactose + G00031 <=> UDP + G00032 (R07628, EC 2.4.1.-). Catalysed by beta-1,4-galactosyltransferase 5: b4galt5.
- HCO3- <=> CO2. HCO3- + H+ <=> CO2 + H2O (R10092, EC 4.2.1.1). Catalysed by carbonic anhydrase: ca14 (111562928), ca7 (111565055), car15 (111568398), ca5a (111568670), ca6 (111570052), ca8 (111582945), ca12 (111587904); carbonic anhydrase 2: 111569220, cahz (111570373); carbonic anhydrase 4: ca4a (111567944), ca4c (111580879), ca15b (111581594).
- Starch <=> alpha-D-Glucose. Starch + H2O <=> D-Glucose + Starch (R01790, EC 3.2.1.3). Catalysed by maltase-glucoamylase: si.
- Starch <=> Dextrin. Starch <=> Dextrin + Maltose (R02112, EC 3.2.1.1). Catalysed by alpha-amylase: 111570226, 111570233, 111574172.
- Maltodextrin <=> Maltose. Maltodextrin + H2O <=> Maltose (R11262, EC 3.2.1.1). Catalysed by alpha-amylase: 111570226, 111570233, 111574172.
- Maltose <=> D-Glucose. Maltose + H2O <=> 2 D-Glucose (R00028, EC 3.2.1.20). Catalysed by maltase-glucoamylase: si; lysosomal alpha-glucosidase: gaa, gaa2; neutral alpha-glucosidase C: ganc.
- S-Adenosyl-L-homocysteine <=> S-Adenosyl-L-methionine. S-Adenosyl-L-methionine + Glycine <=> S-Adenosyl-L-homocysteine + Sarcosine (R00367, EC 2.1.1.20). Catalysed by glycine N-methyltransferase: gnmt (111562587).
- 6-Pyruvoyltetrahydropterin <=> 6-Lactoyl-5,6,7,8-tetrahydropterin. 6-Lactoyl-5,6,7,8-tetrahydropterin + NADP+ <=> 6-Pyruvoyltetrahydropterin + NADPH + H+ (R04285, EC 1.1.1.184, 1.1.1.21). Catalysed by aldehyde reductase: 111563385; carbonyl reductase 1: 111579487, 111579488, 111579490.
- 6-Lactoyl-5,6,7,8-tetrahydropterin <=> Tetrahydrobiopterin. Tetrahydrobiopterin + NADP+ <=> 6-Lactoyl-5,6,7,8-tetrahydropterin + NADPH + H+ (R01813, EC 1.1.1.153). Catalysed by sepiapterin reductase: sprb, spra.
- Tetrahydrobiopterin <=> Dihydrobiopterin. Dihydrobiopterin + NADH + H+ <=> Tetrahydrobiopterin + NAD+ (R01793, EC 1.5.1.34). Catalysed by dihydropteridine reductase: qdpra (111567571).
- 7,8-Dihydrobiopterin <=> Sepiapterin. 7,8-Dihydrobiopterin + NADP+ <=> Sepiapterin + NADPH + H+ (R02975, EC 1.1.1.153, 1.1.1.184). Catalysed by sepiapterin reductase: sprb, spra; carbonyl reductase 1: 111579487, 111579488, 111579490.
- Tetrahydrobiopterin <=> Dihydrobiopterin. Dihydrobiopterin + NADPH + H+ <=> Tetrahydrobiopterin + NADP+ (R01794, EC 1.5.1.34). Catalysed by dihydropteridine reductase: qdpra.
- Tetrahydrobiopterin <=> 4a-Hydroxytetrahydrobiopterin. L-Phenylalanine + Tetrahydrobiopterin + Oxygen <=> L-Tyrosine + 4a-Hydroxytetrahydrobiopterin (R07211, EC 1.14.16.1). Catalysed by phenylalanine-4-hydroxylase: pah.
- 4a-Hydroxytetrahydrobiopterin <=> Dihydrobiopterin. 4a-Hydroxytetrahydrobiopterin <=> Dihydrobiopterin + H2O (R04734, EC 4.2.1.96). Catalysed by 4a-hydroxytetrahydrobiopterin dehydratase: 111569201, pcbd1 (111573096).
- Tetrahydrobiopterin <=> 4a-Hydroxytetrahydrobiopterin. L-Tyrosine + Tetrahydrobiopterin + Oxygen <=> 3,4-Dihydroxy-L-phenylalanine + 4a-Hydroxytetrahydrobiopterin (R07212, EC 1.14.16.2). Catalysed by tyrosine 3-monooxygenase: th, th2.
- Tetrahydrobiopterin <=> 4a-Hydroxytetrahydrobiopterin. L-Tryptophan + Tetrahydrobiopterin + Oxygen <=> 5-Hydroxy-L-tryptophan + 4a-Hydroxytetrahydrobiopterin (R07213, EC 1.14.16.4). Catalysed by tryptophan 5-monooxygenase: tph2, tph1a.
- Tetrahydrobiopterin <=> 6-(1'-Hydroxy-2'-oxopropyl)-tetrahydropterin. Tetrahydrobiopterin + NADP+ <=> 6-(1'-Hydroxy-2'-oxopropyl)-tetrahydropterin + NADPH + H+ (R11764, EC 1.1.1.21). Catalysed by aldehyde reductase: 111563385.
- 6-(1'-Hydroxy-2'-oxopropyl)-tetrahydropterin <=> 6-Pyruvoyltetrahydropterin. 6-(1'-Hydroxy-2'-oxopropyl)-tetrahydropterin + NADP+ <=> 6-Pyruvoyltetrahydropterin + NADPH + H+ (R11763, EC 1.1.1.153). Catalysed by sepiapterin reductase: sprb, spra.
- Tetrahydrobiopterin <=> 7,8-Dihydrobiopterin. Tetrahydrobiopterin + NADP+ <=> 7,8-Dihydrobiopterin + NADPH + H+ (R11765, EC 1.5.1.3). Catalysed by dihydrofolate reductase: zgc:153031, dhfr.
- Naringenin <=> Naringenin 7-O-beta-D-glucoside. Naringenin 7-O-beta-D-glucoside + H2O <=> Naringenin + beta-D-Glucose (R13081, EC 3.2.1.21). Catalysed by beta-glucosidase: gba3.
- N-Acetylneuraminate <=> N-Acetyl-D-mannosamine. N-Acetylneuraminate <=> N-Acetyl-D-mannosamine + Pyruvate (R01811, EC 4.1.3.3). Catalysed by N-acetylneuraminate lyase: npl (111573540).
- Tyramine <=> 4-Hydroxyphenylacetaldehyde. Tyramine + H2O + Oxygen <=> 4-Hydroxyphenylacetaldehyde + Ammonia + Hydrogen peroxide (R02382, EC 1.4.3.21, 1.4.3.4). Catalysed by monoamine oxidase: maoa, si:ch211-127i16.2; primary-amine oxidase: aoc2, 111562457.
- Very-long-chain acyl-CoA <=> Very-long-chain trans-2,3-dehydroacyl-CoA. Very-long-chain acyl-CoA + NADP+ <=> Very-long-chain trans-2,3-dehydroacyl-CoA + NADPH + H+ (R10828, EC 1.3.1.93). Catalysed by very-long-chain enoyl-CoA reductase: tecrb (111569904), tecra (111573670), tecrl2a (111574563).
- 1,3-Diaminopropane <=> 3-Aminopropanal. 1,3-Diaminopropane + Oxygen + H2O <=> 3-Aminopropanal + Ammonia + Hydrogen peroxide (R03139, EC 1.4.3.21). Catalysed by primary-amine oxidase: aoc2, 111562457.
- (S)-4-Hydroxymandelonitrile <=> Dhurrin. Dhurrin + H2O <=> (S)-4-Hydroxymandelonitrile + beta-D-Glucose (R10035, EC 3.2.1.21). Catalysed by beta-glucosidase: gba3.
- Sphinganine <=> Sphinganine 1-phosphate. ATP + Sphinganine <=> ADP + Sphinganine 1-phosphate (R02976, EC 2.7.1.91). Catalysed by sphingosine kinase: 111564245, 111565381, sphk2.
- Sphinganine 1-phosphate <=> Ethanolamine phosphate. Sphinganine 1-phosphate <=> Ethanolamine phosphate + Hexadecanal (R02464, EC 4.1.2.27). Catalysed by sphinganine-1-phosphate aldolase: sgpl1.
- Ethanolamine phosphate <=> Acetaldehyde. Ethanolamine phosphate + H2O <=> Acetaldehyde + Ammonia + Orthophosphate (R00748, EC 4.2.3.2). Catalysed by ethanolamine-phosphate phospho-lyase: etnppl (111589165).
- Sphinganine <=> Dihydroceramide. Dihydroceramide + H2O <=> Fatty acid + Sphinganine (R06518, EC 3.5.1.23). Catalysed by dihydroceramidase: acer3 (111583612); acid ceramidase: asah1b; neutral ceramidase: asah2.
- Sphinganine <=> Sphinganine 1-phosphate. Sphinganine 1-phosphate + H2O <=> Sphinganine + Orthophosphate (R06520, EC 3.1.3.4). Catalysed by phospholipid phosphatase: plpp1a, plpp2a, 111569923, 111573484, plpp2b, ppap2d, plpp3, 111587216; sphingosine-1-phosphate phosphatase 1: 111566662, sgpp1b (111568813); sphingosine-1-phosphate phosphotase 2: sgpp2 (111577125).
- Phytosphingosine <=> Phytoceramide. Phytoceramide + H2O <=> Fatty acid + Phytosphingosine (R06528, EC 3.5.1.23). Catalysed by acid ceramidase: asah1b; neutral ceramidase: asah2.
- N-Acylsphingosine <=> Ceramide 1-phosphate. ATP + N-Acylsphingosine <=> ADP + Ceramide 1-phosphate (R01495, EC 2.7.1.138). Catalysed by ceramide kinase: 111566194, zgc:158263 (111576527), cerk (111578634).
- N-Acylsphingosine <=> Sphingosine. Acyl-CoA + Sphingosine <=> CoA + N-Acylsphingosine (R01496, EC 2.3.1.291, 2.3.1.297, 2.3.1.298, 2.3.1.299). Catalysed by sphingoid base N-stearoyltransferase: cers1; sphingoid base N-palmitoyltransferase: cers6, cers5, 111588345; very-long-chain ceramide synthase: 111566866, 111569286, 111576810, cers2a; very-long-chain ceramide synthase / ultra-long-chain ceramide synthase: cers3a.
- Sphingosine <=> Psychosine. UDP-alpha-D-galactose + Sphingosine <=> UDP + Psychosine (R01928, EC 2.4.1.47). Catalysed by ceramide galactosyltransferase: ugt8.
- Sphingosine <=> Sphingosine 1-phosphate. Sphingosine 1-phosphate + H2O <=> Sphingosine + Orthophosphate (R06521, EC 3.1.3.4). Catalysed by phospholipid phosphatase: plpp1a, plpp2a, 111569923, 111573484, plpp2b, ppap2d, plpp3, 111587216; sphingosine-1-phosphate phosphatase 1: 111566662, sgpp1b; sphingosine-1-phosphate phosphotase 2: sgpp2.
- Sphingosine <=> Psychosine. Psychosine + H2O <=> D-Galactose + Sphingosine (R13179, EC 3.2.1.46). Catalysed by galactosylceramidase: galcb (111574154).
- N-Acylsphingosine <=> Glucosylceramide. Glucosylceramide + H2O <=> D-Glucose + N-Acylsphingosine (R01498, EC 3.2.1.45). Catalysed by glucosylceramidase: gba1 (118471617); non-lysosomal glucosylceramidase: gba2 (111580210).
- N-Acylsphingosine <=> Sphingomyelin. Sphingomyelin + H2O <=> N-Acylsphingosine + Choline phosphate (R02541, EC 3.1.4.12). Catalysed by sphingomyelin phosphodiesterase: smpd1 (111566185); sphingomyelin phosphodiesterase 2: smpd2b (111564136); sphingomyelin phosphodiesterase 3: smpd5 (111572023), smpd3 (111585758); sphingomyelin phosphodiesterase 4: smpd4 (111576650); ectonucleotide pyrophosphatase/phosphodiesterase family member 7: 111562896, 111576224, zgc:153896 (111576316).
- N-Acylsphingosine <=> Galactosylceramide. Galactosylceramide + H2O <=> D-Galactose + N-Acylsphingosine (R03617, EC 3.2.1.46). Catalysed by galactosylceramidase: galcb.
- Galactosylceramide <=> GM4. Galactosylceramide + N-Acetylneuraminate <=> GM4 + H2O (R04018, EC 3.2.1.18). Catalysed by sialidase-1: neu1 (111574985); sialidase-2/3/4: neu4 (111570419), 111581250, 111584779, 111584784, 111587188.
- Galactosylceramide <=> Sulfatide. Sulfatide + H2O <=> Galactosylceramide + Sulfate (R04856, EC 3.1.6.8). Catalysed by arylsulfatase A: arsa (111583915).
- N-Acylsphingosine <=> Ceramide 1-phosphate. Ceramide 1-phosphate + H2O <=> N-Acylsphingosine + Orthophosphate (R06522, EC 3.1.3.4). Catalysed by phospholipid phosphatase: plpp1a, plpp2a, 111569923, 111573484, plpp2b, ppap2d, plpp3, 111587216; sphingosine-1-phosphate phosphatase 1: 111566662, sgpp1b; sphingosine-1-phosphate phosphotase 2: sgpp2.

Name of this pathway: Metabolic pathways - Amphiprion ocellaris (clown anemonefish)
KEGG pathway aoce01100
